Staphylococcus aureus subsp. aureus MSSA476 SEED model (ModelSEED/ProjectNotebooks): Serine Biosynthesis
Organism: Staphylococcus aureus subsp. aureus MSSA476
3 reactions and 3 genes.

1. 3-Phospho-D-glycerate:NAD+ 2-oxidoreductase (rxn01101), EC 1.1.1.95
   NAD + 3-Phosphoglycerate ⇌ NADH + H+ + 3-Phosphonooxypyruvate  (cytosol)
   Genes: peg.1636

2. 3-Phosphoserine:2-oxoglutarate aminotransferase (rxn02914), EC 2.6.1.52
   2-Oxoglutarate + phosphoserine ⇌ L-Glutamate + 3-Phosphonooxypyruvate  (cytosol)
   Genes: peg.1635

3. L-O-Phosphoserine phosphohydrolase (rxn00420), EC 3.1.3.3
   H2O + phosphoserine → Phosphate + L-Serine + H+  (cytosol)
   Genes: peg.1637

Genes: peg.1636, peg.1635, peg.1637